De Novo Triacylglycerol Biosynthesis TG(18:0/18:1(11Z)/22:6(4Z,7Z,10Z,13Z,16Z,19Z)) (SMP0018466, PW019341)

Organism: Homo sapiens
Category: Metabolic

Summary:
A triglyceride (TG, triacylglycerol, TAG, or triacylglyceride) is an ester derived from glycerol and three fatty acids. Triglycerides are the main constituents of body fat in humans and other animals, as well as vegetable fat. They are also present in the blood to enable the bidirectional transference of adipose fat and blood glucose from the liver, and are a major component of human skin oils. (Wikipedia) De novo biosynthesis of triglycerides is also known as the phosphatidic acid pathway, and it is mainly associated with the liver and adipose tissue. All membrane-localized enzymes are coloured dark green in the image. First, dihydroxyacetone phosphate (or glycerone phosphate) from glycolysis is used by the cytosolic enzyme glycerol-3-phosphate dehydrogenase [NAD(+)] to synthesize sn-glycerol 3-phosphate. Second, the mitochondrial outer membrane enzyme glycerol-3-phosphate acyltransferase esterifies an acyl-group to the sn-1 position of sn-glycerol 3-phosphate to form 1-acyl-sn-glycerol 3-phosphate (lysophosphatidic acid or LPA). The next three steps are localized to the endoplasmic reticulum membrane. The enzyme 1-acyl-sn-glycerol-3-phosphate acyltransferase converts LPA into phosphatidic acid (1,2-diacyl-sn-glycerol 3-phosphate) by esterifying an acyl-group to the sn-2 position of the glycerol backbone. Next, magnesium-dependent phosphatidate phosphatase catalyzes the conversion of phosphatidic acid into diacylglycerol. Last, the enzyme diacylglycerol O-acyltransferase synthesizes triacylglycerol from diacylglycerol and a fatty acyl-CoA.

Steps:
1. NADH + Dihydroxyacetone phosphate + Hydrogen Ion => NAD + Glycerol 3-phosphate; enzyme: Glycerol-3-phosphate dehydrogenase [NAD(+)], cytoplasmic (GPD1)
2. Stearoyl-CoA + Glycerol 3-phosphate => Coenzyme A + LPA(18:0/0:0); enzyme: Glycerol-3-phosphate acyltransferase 1, mitochondrial (GPAM)
3. LPA(18:0/0:0) + cis-Vaccenoyl-CoA => Coenzyme A + PA(18:0/18:1(11Z)); enzyme: 1-acyl-sn-glycerol-3-phosphate acyltransferase alpha (AGPAT1)
4. Water + PA(18:0/18:1(11Z)) => DG(18:0/18:1(11Z)/0:0) + Phosphate; enzyme: Phosphatidate phosphatase LPIN1 (LPIN1)
5. Docosahexaenoyl-CoA + DG(18:0/18:1(11Z)/0:0) => Coenzyme A + TG(18:0/18:1(11Z)/22:6(4Z,7Z,10Z,13Z,16Z,19Z)); enzyme: Diacylglycerol O-acyltransferase 1 (DGAT1)

Linked pathways:
Glycolysis via Dihydroxyacetone phosphate

Proteins:
Glycerol-3-phosphate acyltransferase 1, mitochondrial (GPAM, Q9HCL2); Glycerol-3-phosphate dehydrogenase [NAD(+)], cytoplasmic (GPD1, P21695); 1-acyl-sn-glycerol-3-phosphate acyltransferase alpha (AGPAT1, Q99943); Diacylglycerol O-acyltransferase 1 (DGAT1, O75907); Phosphatidate phosphatase LPIN1 (LPIN1, Q14693)

Metabolites:
Coenzyme A; DG(18:0/18:1(11Z)/0:0); Dihydroxyacetone phosphate; Docosahexaenoyl-CoA; Glycerol 3-phosphate; Hydrogen Ion; LPA(18:0/0:0); NAD; NADH; PA(18:0/18:1(11Z)); Phosphate; Stearoyl-CoA; TG(18:0/18:1(11Z)/22:6(4Z,7Z,10Z,13Z,16Z,19Z)); Water; cis-Vaccenoyl-CoA

References:
PMID 18238778, PMID 21873652, PMID 16214399, PMID 8944226, PMID 24549054, PMID 7772607, PMID 14702039, PMID 17974005